One subsystem of GCA_001025215.1 (dienerlab/2026_strain_course), a genome-scale metabolic model of an organism or community that the file does not name: 28 reactions and 9 genes.

1. L-Glutamate:NAD+ oxidoreductase (deaminating), EC 1.4.1.3
   H2O + NAD + L-Glutamate <=> H+ + NADH + 2-Oxoglutarate + NH3  (cytosol)
   Genes: AP012330_1_8

2. acetyl-CoA:oxaloacetate C-acetyltransferase (thioester-hydrolysing), EC 2.3.3.3, 2.3.3.16, 2.3.3.1
   H2O + Acetyl-CoA + Oxaloacetate => H+ + CoA + Citrate  (cytosol)
   Genes: AP012330_1_484

3. citrate hydroxymutase, EC 4.2.1.3
   Citrate <=> Isocitrate  (cytosol)
   Genes: AP012330_1_1212

4. Isocitrate:NADP+ oxidoreductase (decarboxylating), EC 1.1.1.42
   NADP + Isocitrate => CO2 + NADPH + 2-Oxoglutarate  (cytosol)
   Genes: AP012330_1_877

5. Isocitrate:NADP+ oxidoreductase (decarboxylating), EC 1.1.1.42
   NADP + Isocitrate <=> H+ + NADPH + Oxalosuccinate  (cytosol)
   Genes: AP012330_1_877

6. oxalosuccinate carboxy-lyase (2-oxoglutarate-forming), EC 1.1.1.42
   H+ + Oxalosuccinate => CO2 + 2-Oxoglutarate  (cytosol)
   Genes: AP012330_1_877

7. Isocitrate:NADP+ oxidoreductase, EC 1.1.1.42
   NADP + D-threo-Isocitric acid <=> H+ + NADPH + Oxalosuccinate  (cytosol)
   Genes: AP012330_1_877

8. Isocitrate:NADP+ oxidoreductase, EC 1.1.1.42
   NADP + D-erythro-Isocitric acid <=> H+ + NADPH + Oxalosuccinate  (cytosol)
   Genes: AP012330_1_877

9. isocitrate hydro-lyase (cis-aconitate-forming), EC 4.2.1.3
   Isocitrate <=> H2O + cis-Aconitate  (cytosol)
   Genes: AP012330_1_1212

10. citrate hydro-lyase (cis-aconitate-forming), EC 4.2.1.3
   Citrate <=> H2O + cis-Aconitate  (cytosol)
   Genes: AP012330_1_1212

11. isocitrate hydro-lyase (cis-aconitate-forming), EC 4.2.1.3
   D-threo-Isocitric acid <=> H2O + cis-Aconitate  (cytosol)
   Genes: AP012330_1_1212

12. isocitrate hydro-lyase (cis-aconitate-forming), EC 4.2.1.3
   D-erythro-Isocitric acid <=> H2O + cis-Aconitate  (cytosol)
   Genes: AP012330_1_1212

13. citrate hydroxymutase, EC 4.2.1.3
   Citrate <=> D-threo-Isocitric acid  (cytosol)
   Genes: AP012330_1_1212

14. Isocitrate:NADP+ oxidoreductase (decarboxylating), EC 1.1.1.42
   NADP + D-threo-Isocitric acid => CO2 + NADPH + 2-Oxoglutarate  (cytosol)
   Genes: AP012330_1_877

15. citrate hydroxymutase, EC 4.2.1.3
   Citrate <=> D-erythro-Isocitric acid  (cytosol)
   Genes: AP012330_1_1212

16. Isocitrate:NADP+ oxidoreductase (decarboxylating), EC 1.1.1.42
   NADP + D-erythro-Isocitric acid => CO2 + NADPH + 2-Oxoglutarate  (cytosol)
   Genes: AP012330_1_877

17. (S)-malate hydro-lyase (fumarate-forming), EC 4.2.1.2
   L-Malate <=> H2O + Fumarate  (cytosol)

18. fumarate reductase, EC 1.3.5.1
   Fumarate + Menaquinol 8 => Succinate + Menaquinone 8  (cytosol)
   Genes: AP012330_1_652

19. Succinate:CoA ligase (ADP-forming), EC 6.2.1.5
   ATP + CoA + Succinate <=> Phosphate + ADP + Succinyl-CoA  (cytosol)
   Genes: AP012330_1_964 and AP012330_1_965

20. fumarate reductase complex (i.e. FRD, involved in anaerobic respiration, repressed in aerobic respiration), EC 1.3.5.1
   Succinate + Ubiquinone-8 => Fumarate + Ubiquinol-8  (cytosol)
   Genes: AP012330_1_652

21. fumarate reductase, EC 1.3.5.1
   Fumarate + 2-Demethylmenaquinol 8 => Succinate + 2-Demethylmenaquinone 8  (cytosol)
   Genes: AP012330_1_652

22. Succinic dehydrogenase, EC 1.3.5.1
   Succinate + Ubiquinone-6 => Fumarate + Ubiquinol-6  (cytosol)
   Genes: AP012330_1_652

23. fumarate reductase, EC 1.3.5.1
   Fumarate + Menaquinol6 => Succinate + Menaquinone6  (cytosol)
   Genes: AP012330_1_652

24. succinate dehydrogenase (menaquinol 7:0 proton), EC 1.3.5.1
   Fumarate [cytosol] + mql7 [extracellular space] <=> Succinate [cytosol] + Menaquinone 7 [extracellular space]
   Genes: AP012330_1_652

25. succinate dehydrogenase (methylmenaquinol 7: 0proton), EC 1.3.5.1
   Fumarate [cytosol] + methymenaquinol 7 [extracellular space] => Succinate [cytosol] + methylmenaquinone 7 [extracellular space]
   Genes: AP012330_1_652

26. Propanoyl-CoA:carbon-dioxide ligase (ADP-forming), EC 6.4.1.3
   ATP + H2CO3 + Propionyl-CoA => Phosphate + H+ + ADP + D-methylmalonyl-CoA  (cytosol)
   Genes: AP012330_1_256 and AP012330_1_257

27. Itaconate:CoA ligase (ADP-forming), EC 6.2.1.5
   H+ + ATP + CoA + Itaconate <=> Phosphate + ADP + Itaconyl-CoA  (cytosol)
   Genes: AP012330_1_964 and AP012330_1_965

28. butanoyl-CoA:carbon-dioxide ligase (ADP-forming), EC 6.4.1.3
   4 H+ + ATP + H2CO3 + Butyryl-CoA => Phosphate + ADP + Ethylmalonyl-CoA  (cytosol)
   Genes: AP012330_1_256 and AP012330_1_257

Genes: AP012330_1_8, AP012330_1_877, AP012330_1_484, AP012330_1_964, AP012330_1_965, AP012330_1_1212, AP012330_1_256, AP012330_1_257, AP012330_1_652

Subsystem: methylaspartate cycle